A KEGG organism pathway
Organism: Leptolyngbya sp. BL0902 (Prokaryotes > Bacteria > Cyanobacteriota > Leptolyngbya)
Projected from a reference pathway through KEGG orthologs, so not all of it need apply to this organism.
Only part of this genome's gene assignments is listed here.

## Reactions
* UDP-2,3-bis(3-hydroxytetradecanoyl)glucosamine + Lipid X => Lipid A disaccharide. UDP-2,3-bis(3-hydroxytetradecanoyl)glucosamine + Lipid X <=> UDP + Lipid A disaccharide (R04606, EC 2.4.1.182). Catalysed by lipid-A-disaccharide synthase: GFS31_29030.

This pathway is Lipopolysaccharide biosynthesis - Leptolyngbya sp. BL0902.
KEGG pathway lepb00540
Class: Metabolism > Glycan biosynthesis and metabolism

Lipopolysaccharide (LPS) is the major component of the outer membrane of Gram-negative bacteria consisting of three domains: a hydrophobic anchor called lipid A, a non-repeating core oligosaccharide (OS) and a repetitive glycan polymer called O-antigen or O-polysaccharide (O-PS). The enzymes for the biosynthesis of lipid A are well conserved among Gram-negative bacterial species. The core OS connecting lipid A with O-antigen is divided into inner and outer parts. Five core types, K-12 and R1-R4, are identified in Escherichia coli, with the common inner part composed of Kdo (ketodeoxyoctulosonic acid) and Hep (heptose) residues and the outer part made of various sugar residues. O-antigen is the most variable part used for serotyping of pathogenic Escherichia coli, where about 170 types are known. All three domains are involved in toxicity, pathogenicity, antimicrobial resistance and other activities.
